One subsystem of Prokaryote_Universal (emmamglass/reconstructor), a genome-scale metabolic model of an organism or community that the file does not name: 51 reactions.
The model file names no subsystems; reactions are grouped by the subsystem or pathway that their identifiers have in BiGG, VMH, KEGG or MetaCyc, so a group may be only a fragment of its pathway.

1. (R)-3-((R)-3-Hydroxybutanoyloxy)-butanoate hydroxybutanoylhydrolase, EC 3.1.1.22
   H2O + (R)-3-((R)-3-Hydroxybutanoyloxy)butanoate => H+ + 2 (R)-3-Hydroxybutanoate  (cytosol)

2. (R)-Malate:NAD+ oxidoreductase (decarboxylating), EC 1.1.1.83
   NAD + D-Malate <=> NADH + CO2 + Pyruvate  (cytosol)

3. Butanal:Nad+ Oxidoreductase (Coa-Acylating), EC 1.2.1.10, 1.2.1.57, 1.2.1.87
   NAD + CoA + Butanal <=> NADH + H+ + Butyryl-CoA  (cytosol)

4. butanal:NADP+ oxidoreductase (CoA-acylating), EC 1.2.1.57
   NADP + CoA + Butanal <=> NADPH + H+ + Butyryl-CoA  (cytosol)

5. Butanoyl-Coa:Phosphate Butanoyltransferase, EC 2.3.1.19
   Phosphate + Butyryl-CoA <=> CoA + Butanoylphosphate  (cytosol)

6. Atp:Butanoate 1-Phosphotransferase, EC 2.7.2.7
   ATP + Butyrate <=> ADP + Butanoylphosphate  (cytosol)

7. Butanoyl-CoA:acetate CoA-transferase, EC 2.8.3.8
   Acetate + Butyryl-CoA <=> Acetyl-CoA + Butyrate  (cytosol)

8. (E)-Glutaconate CoA-transferase, EC 2.8.3.12
   Acetyl-CoA + 2-Hydroxyglutarate <=> Acetate + 2-Hydroxyglutaryl-CoA  (cytosol)

9. acetyl-CoA: 4-hydroxybutanoate CoA transferase, EC 2.8.3.-
   Acetyl-CoA + 4-Hydroxybutanoate <=> Acetate + 4-Hydroxybutyryl-CoA  (cytosol)

10. (E)-Glutaconate CoA-transferase, EC 2.8.3.12
   Acetyl-CoA + (R)-2-Hydroxyglutarate <=> Acetate + 2-Hydroxyglutaryl-CoA  (cytosol)

11. (E)-Glutaconate CoA-transferase, EC 2.8.3.12
   Acetyl-CoA + (S)-2-Hydroxyglutarate <=> Acetate + 2-Hydroxyglutaryl-CoA  (cytosol)

12. RXN-8889, EC 2.8.3.-
   Acetyl-CoA + 4-Hydroxybutanoate <=> Acetate + 4-Hydroxybutyryl-CoA  (cytosol)

13. 4-Hydroxybutanoyl-Coa Hydro-Lyase, EC 4.2.1.120
   4-Hydroxybutyryl-CoA <=> H2O + 3-Butenoyl-CoA  (cytosol)

14. Vinylacetyl-CoA delta3-delta2-isomerase, EC 5.3.3.3
   3-Butenoyl-CoA <=> Crotonyl-CoA  (cytosol)

15. 4 Hydroxybutyryl Coa Dehydratase, EC 4.2.1.120
   4-Hydroxybutyryl-CoA <=> H2O + 3-Butenoyl-CoA  (cytosol)

16. rxn02768, EC 4.2.1.-, 4.2.1.167
   H2O + Glutaconyl-1-CoA <=> 2-Hydroxyglutaryl-CoA  (cytosol)

17. Butanoate:CoA ligase (AMP-forming), EC 6.2.1.2, 6.2.1.3
   ATP + CoA + Butyrate => PPi + AMP + H+ + Butyryl-CoA  (cytosol)

18. butanal dehydrogenase, EC 1.2.1.10, 1.2.1.57, 1.2.1.87
   NAD + CoA + Butanal <=> NADH + H+ + Butyryl-CoA  (cytosol)

19. (S,S)-Butane-2,3-diol:NAD+ oxidoreductase, EC 1.1.1.76
   NAD + (S,S)-2,3-Butanediol <=> NADH + H+ + ACTN  (cytosol)

20. Acetoin:NAD+ oxidoreductase, EC 1.1.1.-, 1.1.1.304, 1.1.1.5
   NAD + ACTN <=> NADH + H+ + DTYL  (cytosol)

21. (R)-Acetoin:NAD+ oxidoreductase, EC 1.1.1.303
   NAD + (-)-acetoin <=> NADH + H+ + DTYL  (cytosol)

22. (R,R)-Butane-2,3-diol:NAD+ oxidoreductase, EC 1.1.1.4
   NAD + BDOH <=> NADH + H+ + ACTN  (cytosol)

23. (R)-Acetoin racemase, EC 5.1.2.4
   ACTN <=> (S)-Acetoin  (cytosol)

24. (R,S)-butanediol dehydrogenase [(S)-acetoin-forming], EC 1.1.1.4
   NAD + (R,S)-2,3-butanediol <=> NADH + H+ + ACTN  (cytosol)

25. (R)-Acetoin Racemase, EC 5.1.2.4
   (-)-acetoin <=> ACTN  (cytosol)

26. (R)-Malate hydro-lyase, EC 4.2.1.31
   D-Malate <=> H2O + Maleate  (cytosol)

27. Maleate cis-trans-isomerase, EC 5.2.1.1
   Maleate <=> Fumarate  (cytosol)

28. 2-Hydroxyglutarate:(acceptor) 2-oxidoreductase, EC 1.1.99.2
   FAD + 2-Hydroxyglutarate <=> 2-Oxoglutarate + FADH2  (cytosol)

29. 2-Hydroxyglutarate:(acceptor) 2-oxidoreductase, EC 1.1.99.2
   FAD + (R)-2-Hydroxyglutarate <=> 2-Oxoglutarate + FADH2  (cytosol)

30. 2-Hydroxyglutarate:(acceptor) 2-oxidoreductase, EC 1.1.99.2
   FAD + (S)-2-Hydroxyglutarate <=> 2-Oxoglutarate + FADH2  (cytosol)

31. rxn02527, EC 1.1.1.-
   NADH + H+ + Butanal <=> NAD + n-Butanol  (cytosol)

32. rxn02528, EC 1.1.1.-
   NADPH + H+ + Butanal <=> NADP + n-Butanol  (cytosol)

33. ENZRXN-201-RXN, EC 1.1.1.-
   NADPH + H+ + Butanal <=> NADP + n-Butanol  (cytosol)

34. rxn03470
   Pyrroloquinoline-quinone + 3-Butyn-1-ol => PQQH2 + 3-Butyn-1-al  (cytosol)

35. 3-Butyn-1-al:NAD+ oxidoreductase, EC 1.2.1.3
   H2O + NAD + 3-Butyn-1-al <=> NADH + 2 H+ + 3-Butynoate  (cytosol)

36. Acetoacetate Hydro-Lyase (3-Butynoate-Forming), EC 4.2.1.27
   H2O + 3-Butynoate => Acetoacetate  (cytosol)

37. Acetoacetate:CoA ligase (AMP-forming), EC 6.2.1.16
   ATP + CoA + Acetoacetate => PPi + AMP + H+ + Acetoacetyl-CoA  (cytosol)

38. Acetoacetyl-CoA hydrolase, EC 3.1.2.11
   H2O + Acetoacetyl-CoA => CoA + H+ + Acetoacetate  (cytosol)

39. 3-Butyn-1-al:NAD+ oxidoreductase, EC 1.2.1.3
   H2O + NAD + 3-Butyn-1-al <=> NADH + 2 H+ + 3-Butynoate  (cytosol)

40. 3-Butyn-1-al:NAD+ oxidoreductase, EC 1.2.1.3
   H2O + NAD + 3-Butyn-1-al <=> NADH + 2 H+ + 3-Butynoate  (cytosol)

41. 3-Butynoate:(pyrroloquinoline-quinone) oxidoreductase, EC 1.2.99.3
   H2O + Pyrroloquinoline-quinone + 3-Butyn-1-al => H+ + PQQH2 + 3-Butynoate  (cytosol)

42. 3-Butynoate:(pyrroloquinoline-quinone) oxidoreductase, EC 1.2.99.3
   H2O + Pyrroloquinoline-quinone + 3-Butyn-1-al => H+ + PQQH2 + 3-Butynoate  (cytosol)

43. 3-Butynoate:(pyrroloquinoline-quinone) oxidoreductase, EC 1.2.99.3
   H2O + Pyrroloquinoline-quinone + 3-Butyn-1-al => H+ + PQQH2 + 3-Butynoate  (cytosol)

44. (S)-2-Hydroxy-2-Methyl-3-Oxobutanoate Carboxy-Lyase, EC 4.1.1.5
   H+ + (2S)-2-hydroxy-2-methyl-3-oxobutanoate => CO2 + (-)-acetoin  (cytosol)

45. RXN-11035, EC 1.1.1.4
   NAD + (R,S)-2,3-butanediol <=> NADH + H+ + (-)-acetoin  (cytosol)

46. (R,R)-Butane-2,3-Diol:Nad+ Oxidoreductase, EC 1.1.1.4
   NAD + BDOH <=> NADH + H+ + (-)-acetoin  (cytosol)

47. Succinate-Semialdehyde:Nadp+ Oxidoreductase (Coa-Acylating), EC 1.2.1.76
   NADPH + H+ + Succinyl-CoA <=> NADP + CoA + 4-Oxobutanoate  (cytosol)

48. 4-Hydroxybutanoate:NAD+ oxidoreductase, EC 1.1.1.61, 1.2.1.16
   NAD + 4-Hydroxybutanoate <=> NADH + H+ + 4-Oxobutanoate  (cytosol)

49. 4-hydroxybutanoate:NADP+ oxidoreductase, EC 1.1.1.-, 1.1.1.co, 1.2.1.16
   NADP + 4-Hydroxybutanoate <=> NADPH + H+ + 4-Oxobutanoate  (cytosol)

50. 4-hydroxybutanoate:NADP+ oxidoreductase, EC 1.1.1.-, 1.1.1.co, 1.2.1.16
   NADPH + H+ + 4-Oxobutanoate <=> NADP + 4-Hydroxybutanoate  (cytosol)

51. 4-Hydroxybutanoate:NAD+ oxidoreductase, EC 1.1.1.61, 1.2.1.16
   NADH + H+ + 4-Oxobutanoate <=> NAD + 4-Hydroxybutanoate  (cytosol)

Subsystem: Butanoate metabolism